One subsystem of C_acetobutylicum (DriesClose/Validation-PaRMMoSaHN), a genome-scale metabolic model of an organism or community that the file does not name: 7 reactions and 1 gene.

- 3-Hydroxypropanoyl-CoA ⇌ H2O + Acrylyl-CoA in the cytosol. 3-Hydroxypropionyl-CoA hydro-lyase (EC 4.2.1.116), encoded by BCPNCO_13905.
- H2O + 3-Hydroxypropanoyl-CoA → 2 H+ + CoA + Hydracrylic acid in the cytosol. rxn02260 (EC 3.1.2.4), encoded by BCPNCO_13905.
- NAD + Hydracrylic acid ⇌ H+ + NADH + 3-Oxopropanoate in the cytosol. 3-hydroxypropanoate:NAD+ oxidoreductase (EC 1.1.1.59), no gene assigned.
- H2O + 3-Hydroxypropanoyl-CoA → 2 H+ + CoA + Hydracrylic acid in the cytosol. rxn02261 (EC 3.1.2.4), encoded by BCPNCO_13905.
- H2O + 3-Hydroxyisobutyryl-CoA → 2 H+ + CoA + 3-Hydroxyisobutyrate in the cytosol. 3-Hydroxy-2-methylpropanoyl-CoA hydrolase (EC 3.1.2.4), encoded by BCPNCO_13905.
- H2O + (S)-3-Hydroxyisobutyryl-CoA → H+ + CoA + 3-Hydroxyisobutyrate in the cytosol. (S)-3-Hydroxyisobutyryl-CoA hydrolase (EC 3.1.2.4), encoded by BCPNCO_13905.
- H2O + 3-Hydroxyisobutyryl-CoA → 2 H+ + CoA + (2R)-3-hydroxy-2-methylpropanoate in the cytosol. 3-Hydroxy-2-methylpropanoyl-CoA hydrolase (EC 3.1.2.4), encoded by BCPNCO_13905.

Subsystem: acrylate degradation